Organism: Homo sapiens
Category: Metabolic

Summary:
A triglyceride (TG, triacylglycerol, TAG, or triacylglyceride) is an ester derived from glycerol and three fatty acids. Triglycerides are the main constituents of body fat in humans and other animals, as well as vegetable fat. They are also present in the blood to enable the bidirectional transference of adipose fat and blood glucose from the liver, and are a major component of human skin oils. (Wikipedia) De novo biosynthesis of triglycerides is also known as the phosphatidic acid pathway, and it is mainly associated with the liver and adipose tissue. All membrane-localized enzymes are coloured dark green in the image. First, dihydroxyacetone phosphate (or glycerone phosphate) from glycolysis is used by the cytosolic enzyme glycerol-3-phosphate dehydrogenase [NAD(+)] to synthesize sn-glycerol 3-phosphate. Second, the mitochondrial outer membrane enzyme glycerol-3-phosphate acyltransferase esterifies an acyl-group to the sn-1 position of sn-glycerol 3-phosphate to form 1-acyl-sn-glycerol 3-phosphate (lysophosphatidic acid or LPA). The next three steps are localized to the endoplasmic reticulum membrane. The enzyme 1-acyl-sn-glycerol-3-phosphate acyltransferase converts LPA into phosphatidic acid (1,2-diacyl-sn-glycerol 3-phosphate) by esterifying an acyl-group to the sn-2 position of the glycerol backbone. Next, magnesium-dependent phosphatidate phosphatase catalyzes the conversion of phosphatidic acid into diacylglycerol. Last, the enzyme diacylglycerol O-acyltransferase synthesizes triacylglycerol from diacylglycerol and a fatty acyl-CoA.

Proteins:
Glycerol-3-phosphate acyltransferase 1, mitochondrial (GPAM, Q9HCL2); Glycerol-3-phosphate dehydrogenase [NAD(+)], cytoplasmic (GPD1, P21695); 1-acyl-sn-glycerol-3-phosphate acyltransferase alpha (AGPAT1, Q99943); Diacylglycerol O-acyltransferase 1 (DGAT1, O75907); Phosphatidate phosphatase LPIN1 (LPIN1, Q14693)

Metabolites:
Coenzyme A; DG(18:0/20:2(11Z,14Z)/0:0); Dihydroxyacetone phosphate; Eicosadienoyl-CoA; Glycerol 3-phosphate; Hydrogen Ion; LPA(18:0/0:0); NAD; NADH; PA(18:0/20:2(11Z,14Z)); Phosphate; Stearoyl-CoA; TG(18:0/20:2(11Z,14Z)/24:0); Tetracosanoyl-CoA; Water

Steps:
1. NADH + Dihydroxyacetone phosphate + Hydrogen Ion => NAD + Glycerol 3-phosphate; enzyme: Glycerol-3-phosphate dehydrogenase [NAD(+)], cytoplasmic (GPD1)
2. Stearoyl-CoA + Glycerol 3-phosphate => Coenzyme A + LPA(18:0/0:0); enzyme: Glycerol-3-phosphate acyltransferase 1, mitochondrial (GPAM)
3. LPA(18:0/0:0) + Eicosadienoyl-CoA => Coenzyme A + PA(18:0/20:2(11Z,14Z)); enzyme: 1-acyl-sn-glycerol-3-phosphate acyltransferase alpha (AGPAT1)
4. Water + PA(18:0/20:2(11Z,14Z)) => Phosphate + DG(18:0/20:2(11Z,14Z)/0:0); enzyme: Phosphatidate phosphatase LPIN1 (LPIN1)
5. Tetracosanoyl-CoA + DG(18:0/20:2(11Z,14Z)/0:0) => Coenzyme A + TG(18:0/20:2(11Z,14Z)/24:0); enzyme: Diacylglycerol O-acyltransferase 1 (DGAT1)

Linked pathways:
Glycolysis via Dihydroxyacetone phosphate

References:
PMID 18238778, PMID 21873652, PMID 16214399, PMID 8944226, PMID 24549054, PMID 7772607, PMID 14702039, PMID 17974005

Pathway: De Novo Triacylglycerol Biosynthesis TG(18:0/20:2(11Z,14Z)/24:0) (SMP0032985, PW033887)